Lactobacillus taiwanensis strain 103a (Tjmoutinho/Lactobacillus): Alanine, aspartate and glutamate metabolism
Organism: Lactobacillus taiwanensis
9 reactions and 9 genes.
The model file names no subsystems; reactions are grouped by the subsystem or pathway that their identifiers have in BiGG, VMH, KEGG or MetaCyc, so a group may be only a fragment of its pathway.

reaction | equation | compartment | EC | gene rule | PMID
Succinate-semialdehyde:NADP+ oxidoreductase | H2O + NADP + 4-Oxobutanoate => NADPH + Succinate + 2 H+ | cytosol | 1.2.1.16, 1.2.1.79 | 508451_._26_._peg_._1928 | -
N-Acetyl-L-aspartate amidohydrolase | H2O + N-Acetyl-L-aspartate <=> Acetate + L-Aspartate | cytosol | 3.5.1.15 | 508451_._26_._peg_._912 | -
L-aspartate:L-glutamine amido-ligase (AMP-forming) | H2O + ATP + L-Aspartate + L-Glutamine => PPi + AMP + L-Glutamate + 2 H+ + L-Asparagine | cytosol | 6.3.5.4 | 508451_._26_._peg_._138 | -
L-Glutamate:ammonia ligase (ADP-forming) | ATP + NH3 + L-Glutamate => ADP + Phosphate + L-Glutamine + H+ | cytosol | 6.3.1.2 | 508451_._26_._peg_._1252 | -
L-Glutamine amidohydrolase | H2O + L-Glutamine => NH3 + L-Glutamate | cytosol | 3.5.1.2, 3.5.1.38, 6.3.5.4 | 508451_._26_._peg_._1868 | -
L-Aspartate:2-oxoglutarate aminotransferase | 2-Oxoglutarate + L-Aspartate <=> L-Glutamate + Oxaloacetate | cytosol | 2.6.1.1 | 508451_._26_._peg_._1693 or 508451_._26_._peg_._1694 | -
L-Aspartate:ammonia ligase (AMP-forming) | ATP + NH3 + L-Aspartate => PPi + AMP + 2 H+ + L-Asparagine | cytosol | 6.3.1.1, 6.3.5.4 | 508451_._26_._peg_._1470 | -
Succinate-semialdehyde:NAD+ oxidoreductase | H2O + NAD + 4-Oxobutanoate => NADH + Succinate + 2 H+ | cytosol | 1.2.1.16, 1.2.1.24 | 508451_._26_._peg_._1928 | -
Carbon-dioxide:ammonia ligase (ADP-forming,carbamate-phosphorylating) | H2O + 2 ATP + CO2 + NH3 <=> 2 ADP + Phosphate + 3 H+ + Carbamoylphosphate | cytosol | 6.3.4.16, 6.3.4.16- | 508451_._26_._peg_._734 | -

Genes: 508451_._26_._peg_._1928, 508451_._26_._peg_._138, 508451_._26_._peg_._912, 508451_._26_._peg_._1470, 508451_._26_._peg_._1252, 508451_._26_._peg_._734, 508451_._26_._peg_._1868, 508451_._26_._peg_._1693, 508451_._26_._peg_._1694